One subsystem of output_orthofinder_from_ec042 (PaulineGHG/aucomana), a genome-scale metabolic model of an organism or community that the file does not name: 3 reactions and 3 genes.

reaction | equation | compartment | EC | gene rule | PMID
cytidine deaminase | H+ + 2'-deoxycytidine + H2O → 2'-deoxyuridine + ammonium | cytosol | - | c2675 | -
uridine phosphorylase | 2'-deoxyuridine + phosphate ⇌ 2-deoxy-α-D-ribose 1-phosphate + uracil | cytosol | - | c4773 | -
thymidine phosphorylase | phosphate + thymidine ⇌ 2-deoxy-α-D-ribose 1-phosphate + thymine | cytosol | - | c5466 | -

Genes: c2675, c5466, c4773

Subsystem: pyrimidine deoxyribonucleosides degradation